A KEGG organism pathway
Organism: Gordonia sp. SMJS1 (Prokaryotes > Bacteria > Actinomycetota > Gordonia)
Projected from a reference pathway through KEGG orthologs, so not all of it need apply to this organism.

[Reaction sequence 1]
1. Acetyl-CoA <=> Acetyl phosphate. Acetyl-CoA + Orthophosphate <=> CoA + Acetyl phosphate (R00230, EC 2.3.1.8). Catalysed by phosphate acetyltransferase: pta (QAD21_21630).
2. Acetyl phosphate <=> Acetate. ATP + Acetate <=> ADP + Acetyl phosphate (R00315, EC 2.7.2.1). Catalysed by acetate kinase: QAD21_21625.

[Further reactions]
L-Cysteate => Taurine. L-Cysteate <=> Taurine + CO2 (R01682, EC 4.1.1.15). Catalysed by glutamate decarboxylase: QAD21_01955.
L-Glutamate => 2-Oxoglutarate. L-Glutamate + NAD+ + H2O <=> 2-Oxoglutarate + Ammonia + NADH + H+ (R00243, EC 1.4.1.2). Catalysed by glutamate dehydrogenase: QAD21_09730.
Taurine => 5-L-Glutamyl-taurine. (5-L-Glutamyl)-peptide + Taurine <=> Peptide + 5-L-Glutamyl-taurine (R01687, EC 2.3.2.2). Catalysed by gamma-glutamyltranspeptidase / glutathione hydrolase: QAD21_06360.
Taurine => Aminoacetaldehyde + Sulfite. Taurine + 2-Oxoglutarate + Oxygen <=> Sulfite + Aminoacetaldehyde + Succinate + CO2 (R05320, EC 1.14.11.17). Catalysed by taurine dioxygenase: QAD21_06635.
L-Alanine <=> Pyruvate. L-Alanine + NAD+ + H2O <=> Pyruvate + Ammonia + NADH + H+ (R00396, EC 1.4.1.1). Catalysed by alanine dehydrogenase: ald (QAD21_10425).
3-Sulfino-L-alanine => Hypotaurine. 3-Sulfino-L-alanine <=> Hypotaurine + CO2 (R02466, EC 4.1.1.15). Catalysed by glutamate decarboxylase: QAD21_01955.

[Compounds on the reference map, across all species]
Pyruvate; Acetyl-CoA; L-Glutamate; 2-Oxoglutarate; Acetate; L-Alanine; Acetaldehyde; Sulfite; L-Cysteine; Acetyl phosphate; Taurine; L-Cysteate; Hypotaurine; Sulfoacetaldehyde; 3-Sulfino-L-alanine; Cysteamine; Taurocyamine; N-Phosphotaurocyamine; Taurocholate; 2-Hydroxyethanesulfonate; 5-L-Glutamyl-taurine; Aminoacetaldehyde; Sulfoacetate; Sulfoacetyl-CoA

This pathway is Taurine and hypotaurine metabolism - Gordonia sp. SMJS1.
KEGG pathway gos00430
Class: Metabolism > Metabolism of other amino acids

[Modules complete in this genome]
Phosphate acetyltransferase-acetate kinase pathway, acetyl-CoA => acetate (M00579)

[Related pathways]
Cysteine and methionine metabolism; Cyanoamino acid metabolism; Glutathione metabolism; Pyruvate metabolism; Sulfur metabolism
